Membrane Lipid Metabolism in an organism or community that the file does not name
Subsystem of SRR9220605.asm1 (Gibbons-Lab/2021_microbiome_course_data), a genome-scale metabolic model of an organism or community that the file does not name. It holds 55 reactions and 21 genes.
The model file names no subsystems; reactions are grouped by the subsystem or pathway that their identifiers have in BiGG, VMH, KEGG or MetaCyc, so a group may be only a fragment of its pathway.

- FAD + Stearoyl-CoA (n-C18:0CoA) <=> FADH2 + Trans-Octadec-2-enoyl-CoA in the cytosol. Acyl-CoA dehydrogenase (octadecanoyl-CoA), encoded by k141_325_19.
- Octadecenoyl-CoA (n-C18:1CoA) <=> Trans-Octadec-2-enoyl-CoA in the cytosol. 3-cis-2-trans-enoyl-CoA isomerase (EC 5.3.3.8), encoded by k141_390_134 or k141_390_135 or k141_80_48.
- (S)-3-Hydroxyoctadecanoyl-CoA <=> H2O + Trans-Octadec-2-enoyl-CoA in the cytosol. 3-hydroxyacyl-CoA dehydratase (3-hydroxyoctadecanoyl-CoA) (EC 4.2.1.134, 4.2.1.17), encoded by k141_390_134 or k141_390_135 or k141_53_119 or k141_80_48.
- Tetradecenoyl-CoA (n-C14:1CoA) <=> Trans-Tetradec-2-enoyl-CoA in the cytosol. 3-cis-2-trans-enoyl-CoA isomerase (EC 5.3.3.8), encoded by k141_390_134 or k141_390_135 or k141_80_48.
- FAD + Tetradecanoyl-CoA (n-C14:0CoA) <=> FADH2 + Trans-Tetradec-2-enoyl-CoA in the cytosol. Acyl-CoA dehydrogenase (tetradecanoyl-CoA) (EC 1.3.3.6, 1.3.8.7, 1.3.8.8, 1.3.8.9, 1.3.99.-, 1.3.99.3), encoded by k141_325_19.
- (S)-3-Hydroxytetradecanoyl-CoA <=> H2O + Trans-Tetradec-2-enoyl-CoA in the cytosol. 3-hydroxyacyl-CoA dehydratase (3-hydroxytetradecanoyl-CoA) (EC 4.2.1.17, 4.2.1.74), encoded by k141_390_133 or k141_390_134 or k141_390_135 or k141_53_119 or k141_80_48.
- Hexadecenoyl-CoA (n-C16:1CoA) <=> Trans-Hexadec-2-enoyl-CoA in the cytosol. 3-cis-2-trans-enoyl-CoA isomerase (EC 5.3.3.8), encoded by k141_390_134 or k141_390_135 or k141_80_48.
- FAD + Palmitoyl-CoA (n-C16:0CoA) <=> FADH2 + Trans-Hexadec-2-enoyl-CoA in the cytosol. Acyl-CoA dehydrogenase (hexadecanoyl-CoA) (EC 1.3.3.6, 1.3.8.7, 1.3.8.8, 1.3.8.9, 1.3.99.-, 1.3.99.3), encoded by k141_325_19.
- (S)-3-Hydroxyhexadecanoyl-CoA <=> H2O + Trans-Hexadec-2-enoyl-CoA in the cytosol. 3-hydroxyacyl-CoA dehydratase (3-hydroxyhexadecanoyl-CoA) (EC 4.2.1.17, 4.2.1.74), encoded by k141_390_134 or k141_390_135 or k141_53_119 or k141_80_48.
- 3-Oxododecanoyl-CoA + CoA => Acetyl-CoA + Decanoyl-CoA (n-C10:0CoA) in the cytosol. 3-ketoacyl-CoA thiolase, encoded by k141_53_118 or k141_80_47 or k141_93_189.
- 2 Acetyl-CoA <=> Acetoacetyl-CoA + CoA in the cytosol. Acetyl-CoA C-acetyltransferase (EC 2.3.1.9), encoded by k141_390_131 or k141_393_186 or k141_53_118 or k141_80_47 or k141_93_189.
- Acetoacetyl-CoA + H+ + NADH <=> (S)-3-Hydroxybutanoyl-CoA + NAD+ in the cytosol. 3-hydroxyacyl-CoA dehydrogenase (acetoacetyl-CoA) (EC 1.1.1.35), encoded by k141_216_86 or k141_390_133 or k141_53_119 or k141_80_48.
- (S)-3-Hydroxybutanoyl-CoA <=> Crotonoyl-CoA + H2O in the cytosol. 3-hydroxyacyl-CoA dehydratase (3-hydroxybutanoyl-CoA) (EC 4.2.1.150, 4.2.1.17, 4.2.1.55), encoded by k141_390_134 or k141_390_135 or k141_53_119 or k141_80_48.
- (S)-3-Hydroxybutanoyl-CoA + NAD+ => Acetoacetyl-CoA + H+ + NADH in the cytosol. 3-hydroxyacyl-CoA dehydrogenase (acetoacetyl-CoA) (EC 1.1.1.35), encoded by k141_390_133 or k141_53_119 or k141_80_48.
- Acetoacetyl-CoA + CoA => 2 Acetyl-CoA in the cytosol. 3-ketoacyl-CoA thiolase (EC 2.3.1.9), encoded by k141_53_118 or k141_80_47 or k141_93_189.
- Acetyl-CoA + Butanoyl-CoA <=> 3-Oxohexanoyl-CoA + CoA in the cytosol. Acetyl-CoA C-acyltransferase (butanoyl-CoA) (r) (EC 2.3.1.16, 2.3.1.9), encoded by k141_53_118 or k141_80_47 or k141_93_189.
- 3-Oxohexanoyl-CoA + CoA => Acetyl-CoA + Butanoyl-CoA in the cytosol. 3-ketoacyl-CoA thiolase, encoded by k141_53_118 or k141_80_47 or k141_93_189.
- Acetyl-CoA + Hexanoyl-CoA (n-C6:0CoA) <=> 3-Oxooctanoyl-CoA + CoA in the cytosol. Acetyl-CoA C-acyltransferase (hexanoyl-CoA) (r) (EC 2.3.1.9), encoded by k141_53_118 or k141_80_47 or k141_93_189.
- 3-Oxooctanoyl-CoA + CoA => Acetyl-CoA + Hexanoyl-CoA (n-C6:0CoA) in the cytosol. 3-ketoacyl-CoA thiolase, encoded by k141_53_118 or k141_80_47 or k141_93_189.
- Acetyl-CoA + Octanoyl-CoA (n-C8:0CoA) <=> 3-Oxodecanoyl-CoA + CoA in the cytosol. Acetyl-CoA C-acyltransferase (octanoyl-CoA) (r) (EC 2.3.1.16, 2.3.1.9), encoded by k141_53_118 or k141_80_47 or k141_93_189.
- 3-Oxodecanoyl-CoA + CoA => Acetyl-CoA + Octanoyl-CoA (n-C8:0CoA) in the cytosol. 3-ketoacyl-CoA thiolase, encoded by k141_53_118 or k141_80_47 or k141_93_189.
- Acetyl-CoA + Decanoyl-CoA (n-C10:0CoA) <=> 3-Oxododecanoyl-CoA + CoA in the cytosol. Acetyl-CoA C-acyltransferase (decanoyl-CoA) (r) (EC 2.3.1.9), encoded by k141_53_118 or k141_80_47 or k141_93_189.
- 3-Oxododecanoyl-CoA + H+ + NADH <=> (S)-3-Hydroxydodecanoyl-CoA + NAD+ in the cytosol. 3-hydroxyacyl-CoA dehydrogenase (3-oxododecanoyl-CoA) (EC 1.1.1.211, 1.1.1.35), encoded by k141_390_133 or k141_53_119 or k141_80_48.
- (S)-3-Hydroxydodecanoyl-CoA <=> Trans-Dodec-2-enoyl-CoA + H2O in the cytosol. 3-hydroxyacyl-CoA dehydratase (3-hydroxydodecanoyl-CoA) (EC 4.2.1.17, 4.2.1.74), encoded by k141_390_133 or k141_390_134 or k141_390_135 or k141_53_119 or k141_80_48.
- Dodecanoyl-CoA (n-C12:0CoA) + FAD <=> Trans-Dodec-2-enoyl-CoA + FADH2 in the cytosol. Acyl-CoA dehydrogenase (dodecanoyl-CoA) (EC 1.3.3.6, 1.3.8.7, 1.3.8.8, 1.3.99.-, 1.3.99.3), encoded by k141_325_19.
- (S)-3-Hydroxydodecanoyl-CoA + NAD+ => 3-Oxododecanoyl-CoA + H+ + NADH in the cytosol. 3-hydroxyacyl-CoA dehydrogenase (3-oxododecanoyl-CoA) (EC 1.1.1.211, 1.1.1.35), encoded by k141_53_119 or k141_80_48.
- Acetyl-CoA + Dodecanoyl-CoA (n-C12:0CoA) <=> 3-Oxotetradecanoyl-CoA + CoA in the cytosol. Acetyl-CoA C-acyltransferase (dodecanoyl-CoA) (r) (EC 2.3.1.16, 2.3.1.9), encoded by k141_53_118 or k141_80_47 or k141_93_189.
- 3-Oxotetradecanoyl-CoA + CoA => Acetyl-CoA + Dodecanoyl-CoA (n-C12:0CoA) in the cytosol. 3-ketoacyl-CoA thiolase, encoded by k141_53_118 or k141_80_47 or k141_93_189.
- Acetyl-CoA + Tetradecanoyl-CoA (n-C14:0CoA) <=> 3-Oxohexadecanoyl-CoA + CoA in the cytosol. Acetyl-CoA C-acyltransferase (tetradecanoyl-CoA) (r) (EC 2.3.1.155, 2.3.1.16, 2.3.1.9), encoded by k141_53_118 or k141_80_47 or k141_93_189.
- 3-Oxohexadecanoyl-CoA + CoA => Acetyl-CoA + Tetradecanoyl-CoA (n-C14:0CoA) in the cytosol. 3-ketoacyl-CoA thiolase, encoded by k141_53_118 or k141_80_47 or k141_93_189.
- 3-Oxooctadecanoyl-CoA + CoA <=> Acetyl-CoA + Palmitoyl-CoA (n-C16:0CoA) in the cytosol. Acetyl-CoA acyltransferase (hexadecanoyl-CoA), (r), encoded by k141_53_118 or k141_80_47 or k141_93_189.
- Acetyl-CoA + ATP + Bicarbonate => ADP + H+ + Malonyl CoA + Phosphate in the cytosol. Acetyl-CoA carboxylase (EC 6.4.1.2), encoded by k141_260_158 or k141_260_159 or k141_53_136 or k141_63_16 or (k141_260_158 and k141_260_159) or (k141_260_159 and k141_53_136) or (k141_260_159 and k141_63_16) or (k141_260_158 and k141_260_159 and k141_53_136 and k141_63_16) or (k141_260_158 and k141_260_159 and k141_357_2 and k141_53_136 and k141_63_16).
- Acyl carrier protein + Malonyl CoA <=> CoA + Malonyl-[acyl-carrier protein] in the cytosol. Malonyl-CoA-ACP transacylase (EC 2.3.1.-, 2.3.1.0, 2.3.1.39, 2.3.1.85, 2.3.1.86), encoded by k141_211_17 or k141_53_589 or (k141_53_589 and k141_53_591).
- Acetyl-CoA + Propanoyl-CoA <=> 3-Ocopentanoyl-CoA + CoA in the cytosol. Acetyl-CoA C-acyltransferase (3-oxovaleryl-CoA), encoded by k141_80_47 or k141_93_189.
- 3-Ocopentanoyl-CoA + H+ + NADH <=> 3-Hydroxypentoyl-CoA + NAD+ in the cytosol. 3-hydroxyacyl-CoA dehydrogenase (3-hydroxyacyl-CoA dehydrogenase (3-oxovaleryl-CoA)), encoded by k141_390_133 or k141_80_48.
- 3-Hydroxypentoyl-CoA <=> H2O + Pent-2-enoyl-CoA in the cytosol. 3-hydroxyacyl-CoA dehydratase (3-hydroxypentanoyl-CoA), encoded by k141_390_134 or k141_390_135 or k141_80_48.
- 3-Oxohexadecanoyl-CoA + H+ + NADH <=> (S)-3-Hydroxyhexadecanoyl-CoA + NAD+ in the cytosol. 3-hydroxyacyl-CoA dehydrogenase (3-oxohexadecanoyl-CoA) (EC 1.1.1.211, 1.1.1.35), encoded by k141_390_133 or k141_53_119 or k141_80_48.
- (S)-3-Hydroxyhexadecanoyl-CoA + NAD+ => 3-Oxohexadecanoyl-CoA + H+ + NADH in the cytosol. 3-hydroxyacyl-CoA dehydrogenase (3-oxohexadecanoyl-CoA) (EC 1.1.1.211, 1.1.1.35), encoded by k141_53_119 or k141_80_48.
- 3-Oxotetradecanoyl-CoA + H+ + NADH <=> (S)-3-Hydroxytetradecanoyl-CoA + NAD+ in the cytosol. 3-hydroxyacyl-CoA dehydrogenase (3-oxotetradecanoyl-CoA) (EC 1.1.1.211, 1.1.1.35), encoded by k141_390_133 or k141_53_119 or k141_80_48.
- (S)-3-Hydroxytetradecanoyl-CoA + NAD+ => 3-Oxotetradecanoyl-CoA + H+ + NADH in the cytosol. 3-hydroxyacyl-CoA dehydrogenase (3-oxotetradecanoyl-CoA) (EC 1.1.1.211, 1.1.1.35), encoded by k141_53_119 or k141_80_48.
- FAD + Octanoyl-CoA (n-C8:0CoA) <=> FADH2 + Trans-Oct-2-enoyl-CoA in the cytosol. Acyl-CoA dehydrogenase (octanoyl-CoA) (EC 1.3.3.6, 1.3.8.7, 1.3.8.8, 1.3.99.-, 1.3.99.3), encoded by k141_325_19.
- (S)-3-Hydroxyoctanoyl-CoA <=> H2O + Trans-Oct-2-enoyl-CoA in the cytosol. 3-hydroxyacyl-CoA dehydratase (3-hydroxyoctanoyl-CoA) (EC 4.2.1.17, 4.2.1.74), encoded by k141_390_133 or k141_390_134 or k141_390_135 or k141_53_119 or k141_80_48.
- 3-Oxodecanoyl-CoA + H+ + NADH <=> (S)-3-Hydroxydecanoyl-CoA + NAD+ in the cytosol. 3-hydroxyacyl-CoA dehydrogenase (3-oxodecanoyl-CoA) (EC 1.1.1.211, 1.1.1.35), encoded by k141_390_133 or k141_53_119 or k141_80_48.
- (S)-3-Hydroxydecanoyl-CoA <=> Trans-Dec-2-enoyl-CoA + H2O in the cytosol. 3-hydroxyacyl-CoA dehydratase (3-hydroxydecanoyl-CoA) (EC 4.2.1.17, 4.2.1.74), encoded by k141_390_133 or k141_390_134 or k141_390_135 or k141_53_119 or k141_80_48.
- Decanoyl-CoA (n-C10:0CoA) + FAD <=> Trans-Dec-2-enoyl-CoA + FADH2 in the cytosol. Acyl-CoA dehydrogenase (decanoyl-CoA) (EC 1.3.99.3), encoded by k141_325_19.
- (S)-3-Hydroxydecanoyl-CoA + NAD+ => 3-Oxodecanoyl-CoA + H+ + NADH in the cytosol. 3-hydroxyacyl-CoA dehydrogenase (3-oxodecanoyl-CoA) (EC 1.1.1.211, 1.1.1.35), encoded by k141_53_119 or k141_80_48.
- FAD + Hexanoyl-CoA (n-C6:0CoA) <=> FADH2 + Trans-Hex-2-enoyl-CoA in the cytosol. Acyl-CoA dehydrogenase (hexanoyl-CoA) (EC 1.3.99.3), encoded by k141_232_50 or k141_325_19.
- (S)-3-Hydroxyhexanoyl-CoA <=> H2O + Trans-Hex-2-enoyl-CoA in the cytosol. 3-hydroxyacyl-CoA dehydratase (3-hydroxyhexanoyl-CoA) (EC 4.2.1.17, 4.2.1.74), encoded by k141_390_133 or k141_390_134 or k141_390_135 or k141_53_119 or k141_80_48.
- 3-Oxooctanoyl-CoA + H+ + NADH <=> (S)-3-Hydroxyoctanoyl-CoA + NAD+ in the cytosol. 3-hydroxyacyl-CoA dehydrogenase (3-oxooctanoyl-CoA) (EC 1.1.1.211, 1.1.1.35), encoded by k141_390_133 or k141_53_119 or k141_80_48.
- (S)-3-Hydroxyoctanoyl-CoA + NAD+ => 3-Oxooctanoyl-CoA + H+ + NADH in the cytosol. 3-hydroxyacyl-CoA dehydrogenase (3-oxooctanoyl-CoA) (EC 1.1.1.211, 1.1.1.35), encoded by k141_53_119 or k141_80_48.
- Butanoyl-CoA + FAD => Crotonoyl-CoA + FADH2 in the cytosol. Acyl-CoA dehydrogenase (butanoyl-CoA) (EC 1.3.3.6, 1.3.8.1, 1.3.8.7, 1.3.99.-, 1.3.99.3), encoded by k141_232_50 or k141_325_19.
- 3-Oxohexanoyl-CoA + H+ + NADH <=> (S)-3-Hydroxyhexanoyl-CoA + NAD+ in the cytosol. 3-hydroxyacyl-CoA dehydrogenase (3-oxohexanoyl-CoA) (EC 1.1.1.211, 1.1.1.35), encoded by k141_390_133 or k141_53_119 or k141_80_48.
- (S)-3-Hydroxyhexanoyl-CoA + NAD+ => 3-Oxohexanoyl-CoA + H+ + NADH in the cytosol. 3-hydroxyacyl-CoA dehydrogenase (3-oxohexanoyl-CoA) (EC 1.1.1.211, 1.1.1.35), encoded by k141_53_119 or k141_80_48.
- 3-Oxooctadecanoyl-CoA + H+ + NADH <=> (S)-3-Hydroxyoctadecanoyl-CoA + NAD+ in the cytosol. 3-hydroxyacyl-CoA dehydrogenase (3-oxooctadecanoyl-CoA), peroxisomal (EC 1.1.1.35), encoded by k141_390_133 or k141_53_119 or k141_80_48.
- (S)-3-Hydroxyoctadecanoyl-CoA + NAD+ => 3-Oxooctadecanoyl-CoA + H+ + NADH in the cytosol. 3-hydroxyacyl-CoA dehydrogenase (3-oxooctadecanoyl-CoA) (EC 1.1.1.35), encoded by k141_390_135 or k141_53_119 or k141_80_48.

Genes: k141_53_118, k141_80_47, k141_93_189, k141_390_131, k141_393_186, k141_260_158, k141_260_159, k141_53_136, k141_63_16, k141_357_2, k141_232_50, k141_325_19, k141_390_134, k141_390_135, k141_80_48, k141_53_119, k141_390_133, k141_216_86, k141_211_17, k141_53_589, k141_53_591